Cardiolipin Biosynthesis CL(22:5(4Z,7Z,10Z,13Z,16Z)/20:4(5Z,8Z,11Z,14Z)/20:2(11Z,14Z)/14:0) (SMP0250925)

Organism: Homo sapiens
Category: Metabolite Pathway / Metabolic

Description
Cardiolipin (CL) is an important component of the inner mitochondrial membrane where it constitutes about 20% of the total lipid composition. It is essential for the optimal function of numerous enzymes that are involved in mitochondrial energy metabolism (Wikipedia). Cardiolipin biosynthesis occurs mainly in the mitochondria, but there also exists an alternative synthesis route for CDP-diacylglycerol that takes place in the endoplasmic reticulum. This second route may supplement this pathway. All membrane-localized enzymes are coloured dark green in the image. First, dihydroxyacetone phosphate (or glycerone phosphate) from glycolysis is used by the cytosolic enzyme glycerol-3-phosphate dehydrogenase [NAD(+)] to synthesize sn-glycerol 3-phosphate. Second, the mitochondrial outer membrane enzyme glycerol-3-phosphate acyltransferase esterifies an acyl-group to the sn-1 position of sn-glycerol 3-phosphate to form 1-acyl-sn-glycerol 3-phosphate (lysophosphatidic acid or LPA). Third, the enzyme 1-acyl-sn-glycerol-3-phosphate acyltransferase converts LPA into phosphatidic acid (PA or 1,2-diacyl-sn-glycerol 3-phosphate) by esterifying an acyl-group to the sn-2 position of the glycerol backbone. PA is then transferred to the inner mitochondrial membrane to continue cardiolipin synthesis. Fourth, magnesium-dependent phosphatidate cytidylyltransferase catalyzes the conversion of PA into CDP-diacylglycerol. Fifth, CDP-diacylglycerol--glycerol-3-phosphate 3-phosphatidyltransferase synthesizes phosphatidylglycerophosphate (PGP). Sixth, phosphatidylglycerophosphatase and protein-tyrosine phosphatase dephosphorylates PGP to form phosphatidylglycerol (PG). Last, cardiolipin synthase catalyzes the synthesis of cardiolipin by transferring a phosphatidyl group from a second CDP-diacylglycerol to PG. It requires a divalent metal cation cofactor.

Proteins
Glycerol-3-phosphate dehydrogenase [NAD(+)], cytoplasmic (GPD1, P21695); 1-Acyl-sn-glycerol-3-phosphate acyltransferase epsilon (AGPAT5, Q9NUQ2); Phosphatidate cytidylyltransferase 2 (CDS2, O95674); CDP-diacylglycerol--glycerol-3-phosphate 3-phosphatidyltransferase, mitochondrial (PGS1, Q32NB8); Phosphatidylglycerophosphatase and protein-tyrosine phosphatase 1 (PTPMT1, Q8WUK0); Cardiolipin synthase (CRLS1, Q9UJA2); Glycerol-3-phosphate acyltransferase

Genes in the diagram
GPAM

Metabolites
Arachidonyl-CoA; CDP-DG(22:5(4Z,7Z,10Z,13Z,16Z)/20:4(5Z,8Z,11Z,14Z)); Coenzyme A; Cytidine monophosphate; Cytidine triphosphate; Dihydroxyacetone phosphate; Glycerol 3-phosphate; Hydrogen Ion; LysoPA(22:5(4Z,7Z,10Z,13Z,16Z)/0:0); NAD; NADH; Osbondoyl-CoA; PA(22:5(4Z,7Z,10Z,13Z,16Z)/20:4(5Z,8Z,11Z,14Z)); PG(16:0/16:0); PGP(22:5(4Z,7Z,10Z,13Z,16Z)/20:4(5Z,8Z,11Z,14Z)); Phosphate; Pyrophosphate; Water

Reactions among these elements
1. Dihydroxyacetone phosphate + NADH => Glycerol 3-phosphate + NAD; catalyst: Glycerol-3-phosphate dehydrogenase [NAD(+)], cytoplasmic (GPD1)
2. Osbondoyl-CoA + Glycerol 3-phosphate => Coenzyme A + LysoPA(22:5(4Z,7Z,10Z,13Z,16Z)/0:0); catalyst: Glycerol-3-phosphate acyltransferase (GPAM)
3. LysoPA(22:5(4Z,7Z,10Z,13Z,16Z)/0:0) + Arachidonyl-CoA => PA(22:5(4Z,7Z,10Z,13Z,16Z)/20:4(5Z,8Z,11Z,14Z)) + Coenzyme A; catalyst: 1-Acyl-sn-glycerol-3-phosphate acyltransferase epsilon (AGPAT5)
4. Cytidine triphosphate + PA(22:5(4Z,7Z,10Z,13Z,16Z)/20:4(5Z,8Z,11Z,14Z)) => Pyrophosphate + CDP-DG(22:5(4Z,7Z,10Z,13Z,16Z)/20:4(5Z,8Z,11Z,14Z)); catalyst: Phosphatidate cytidylyltransferase 2 (CDS2)
5. CDP-DG(22:5(4Z,7Z,10Z,13Z,16Z)/20:4(5Z,8Z,11Z,14Z)) + Glycerol 3-phosphate => PGP(22:5(4Z,7Z,10Z,13Z,16Z)/20:4(5Z,8Z,11Z,14Z)) + Cytidine monophosphate; catalyst: CDP-diacylglycerol--glycerol-3-phosphate 3-phosphatidyltransferase, mitochondrial (PGS1)

References
PMID 16678169, PMID 21173190, PMID 22409430, PMID 18238778, PMID 16460752, PMID 24549054, PMID 7772607, PMID 14702039, PMID 17974005